Bradyrhizobium japonicum USDA 110 (ModelSEED/ProjectNotebooks): Vitamin B6 metabolism
Organism: Bradyrhizobium diazoefficiens USDA 110
12 reactions and 12 genes.
The model file names no subsystems; reactions are grouped by the subsystem or pathway that their identifiers have in BiGG, VMH, KEGG or MetaCyc, so a group may be only a fragment of its pathway.

- PM + ATP ⇌ Pyridoxamine phosphate + ADP in the cytosol. ATP:pyridoxal 5'-phosphotransferase (EC 2.7.1.35), encoded by peg_4233.
- Pyridoxamine phosphate + H2O + O2 → Pyridoxal phosphate + H2O2 + NH3 in the cytosol. Pyridoxamine-5'-phosphate:oxygen oxidoreductase (deaminating) (EC 1.4.3.5), encoded by peg_2624.
- ATP + Pyridoxal ⇌ Pyridoxal phosphate + ADP in the cytosol. ATP:pyridoxal 5'-phosphotransferase (EC 2.7.1.35), encoded by peg_4233.
- 4-(Phosphonooxy)-threonine + H2O → H+ + 4-Hydroxy-L-threonine + Phosphate in the cytosol. O-Phospho-4-hydroxy-L-threonine phospho-lyase (adding water) (EC 4.2.3.1), encoded by peg_4777 or peg_7236 or peg_1181.
- 4-(Phosphonooxy)-threonine + 2-Oxoglutarate ⇌ 2-Oxo-3-hydroxy-4-phosphobutanoate + L-Glutamate in the cytosol. O-Phospho-4-hydroxy-L-threonine:2-oxoglutarate aminotransferase (EC 2.6.1.52), encoded by peg_7402.
- 4-Phosphoerythronate + NAD ⇌ H+ + 2-Oxo-3-hydroxy-4-phosphobutanoate + NADH in the cytosol. 4-phospho-D-erythronate:NAD+ 2-oxidoreductase (EC 1.1.1.290), encoded by GAP.
- NAD + 4-(Phosphonooxy)-threonine ⇌ H+ + 2-Amino-3-oxo-4-phosphonooxybutyrate + NADH in the cytosol. NAD-dependent threonine 4-phosphate dehydrogenase (EC 1.1.1.262), encoded by peg_4103 or peg_4374 or peg_3887.
- H+ + 2-Amino-3-oxo-4-phosphonooxybutyrate → CO2 + 3-Amino-2-oxopropyl phosphate in the cytosol. rxn05116, spontaneous (no gene).
- 1-deoxy-D-xylulose5-phosphate + 3-Amino-2-oxopropyl phosphate → 2 H+ + 2 H2O + Pyridoxine phosphate + Phosphate in the cytosol. pyridoxine 5'-phosphate synthase (EC 2.6.99.2), encoded by peg_5064.
- Pyridoxine phosphate + O2 → Pyridoxal phosphate + H2O2 in the cytosol. Pyridoxine 5-phosphate:oxygen oxidoreductase (deaminating) (EC 1.4.3.5), encoded by peg_2624.
- Pyridoxol + ATP ⇌ ADP + Pyridoxine phosphate in the cytosol. ATP:pyridoxal 5'-phosphotransferase (EC 2.7.1.-, 2.7.1.35), encoded by peg_4233.
- NAD + D-Erythrose4-phosphate + H2O ⇌ 2 H+ + 4-Phosphoerythronate + NADH in the cytosol. D-erythrose 4-phosphate:NAD+ oxidoreductase (EC 1.2.1.72), encoded by peg_1523.